One subsystem of KBase model GCF_001698225.1, a genome-scale metabolic model of Gordonia terrae: 10 reactions.
The model file names no subsystems; reactions are grouped by the subsystem or pathway that their identifiers have in BiGG, VMH, KEGG or MetaCyc, so a group may be only a fragment of its pathway.

1. LPS heptose kinase I (LPS core synthesis)
   ATP + heptosyl-heptosyl-kdo2-lipidA → ADP + 4 H+ + phospho-heptosyl-heptosyl-kdo2-lipidA  (cytosol)

2. heptosyltransferase III (LPS core synthesis)
   ADP-L-glycero-D-manno-heptose + phospho-heptosyl-heptosyl-kdo2-lipidA → ADP + heptosyl-phospho-heptosyl-heptosyl-kdo2-lipidA  (cytosol)

3. LPS heptose kinase II (LPS core synthesis)
   ATP + heptosyl-phospho-heptosyl-heptosyl-kdo2-lipidA → ADP + H+ + phospho-heptosyl-phospho-heptosyl-heptosyl-kdo2-lipidA  (cytosol)

4. 3-deoxy-D-manno-octulosonic acid transferase III (LPS core biosynthesis)
   CMP-KDO + phospho-heptosyl-phospho-heptosyl-heptosyl-kdo2-lipidA → CMP + H+ + kdo-phospho-heptosyl-phospho-heptosyl-heptosyl-kdo2-lipidA  (cytosol)

5. rhamnosyltransferase I (LPS core biosynthesis)
   4 H+ + dTDP-rhamnose + kdo-phospho-heptosyl-phospho-heptosyl-heptosyl-kdo2-lipidA → dTDP + inner core oligosaccharide lipid A  (cytosol)

6. glucosyltransferase I (LPS core synthesis)
   UDP-glucose + inner core oligosaccharide lipid A → UDP + 4 H+ + glucosyl-inner core oligosaccharide lipid A  (cytosol)

7. galactosyltransferase I (LPS core synthesis)
   UDP-glucose + glucosyl-inner core oligosaccharide lipid A → UDP + galactosyl-glucosyl-inner core oligosaccharide lipid A  (cytosol)

8. glucosyltransferase II (LPS core synthesis)
   UDP-glucose + galactosyl-glucosyl-inner core oligosaccharide lipid A → UDP + glucosyl-galactosyl-glucosyl-inner core oligosaccharide lipid A  (cytosol)

9. glucosyltransferase III (LPS core synthesis)
   UDP-glucose + glucosyl-galactosyl-glucosyl-inner core oligosaccharide lipid A → UDP + glucosyl-glucosyl-galactosyl-glucosyl-inner core oligosaccharide lipid A  (cytosol)

10. heptosyltransferase IV (LPS core synthesis)
   ADP-L-glycero-D-manno-heptose + glucosyl-glucosyl-galactosyl-glucosyl-inner core oligosaccharide lipid A → ADP + core oligosaccharide lipid A  (cytosol)

Subsystem: Lipopolysaccharide Biosynthesis / Recycling